One subsystem of metabolic-reactions (AgileBioFoundry/synelcyc), a genome-scale metabolic model of an organism or community that the file does not name: 4 reactions.
The model file names no subsystems; reactions are grouped by the subsystem or pathway that their identifiers have in BiGG, VMH, KEGG or MetaCyc, so a group may be only a fragment of its pathway.

1. 1,2-Dichloroethane halidohydrolase, EC 3.8.1.5
   1,2-dichloroethane + H2O → 2-chloroethanol + chloride + H+  (CCO-CYTOSOL)
   Rhea 25186; KEGG R05284

2. MOXXANAU-RXN, EC 1.1.99.-
   2-chloroethanol + an oxidized unknown electron carrier → chloroacetaldehyde + a reduced unknown electron carrier  (CCO-CYTOSOL)

3. Chloroacetaldehyde:NAD+ oxidoreductase, EC 1.2.1.-
   chloroacetaldehyde + H2O + NAD+ → 2 H+ + chloroacetate + NADH  (CCO-CYTOSOL)
   Rhea 30048; KEGG R05286

4. Chloroacetic acid halidohydrolase, EC 3.8.1.3
   chloroacetate + H2O → H+ + glycolate + chloride  (CCO-CYTOSOL)
   Rhea 25190; KEGG R05287

Subsystem: 1,2-dichloroethane degradation